Pyrimidine catabolism in Lactobacillus fermentum CECT 5716
Subsystem of AGORA2 Lactobacillus fermentum CECT 5716, a genome-scale metabolic model of Lactobacillus fermentum CECT 5716, version 2.01. It holds 7 reactions and 8 genes.
Reactions are grouped by the subsystem they have in other AGORA2 strains.

reaction | equation | compartment | EC | gene rule | PMID
ATP:2-deoxy-5-hydroxymethylcytidine-5-diphosphate phosphotransferase | 2-Deoxy-5-hydroxymethylcytidine-5-diphosphate + ATP <-> 2-Deoxy-5-hydroxymethylcytidine-5-triphosphate + ADP | cytoplasm | - | ndk [WP_014562434.1] | -
Cytosine Deaminase | cytosine + H2O + H+ -> Ammonium + uracil | cytoplasm | 3.5.4.1 | WP_012391211.1 or LC40_RS05305 | -
Cytidine Deaminase | Cytidine + H2O + H+ -> Ammonium + Uridine | cytoplasm | 3.5.4.5 | LC40_RS07185 | -
dCMP deaminase irreversible | dCMP + H2O + H+ -> dUMP + Ammonium | cytoplasm | - | LC40_RS03565 | -
Deoxycytidine Deaminase | Deoxycytidine + H2O + H+ -> Deoxyuridine + Ammonium | cytoplasm | 3.5.4.5 | LC40_RS07185 | -
DUTP Diphosphatase | dUTP + H2O -> dUMP + H+ + Diphosphate | cytoplasm | 3.6.1.-, 3.6.1.23, 3.6.1.9 | LC40_RS01560 or LC40_RS08720 or FA028_RS03270 [WP_004562945.1] | -
5-Methylcytosine aminohydrolase | 5-Methylcytosine + H2O + H+ -> Ammonium + Thymine | cytoplasm | 3.5.4.1 | WP_012391211.1 or LC40_RS05305 | -

Genes: ndk, WP_012391211.1, LC40_RS05305, LC40_RS07185, LC40_RS03565, LC40_RS01560, LC40_RS08720, FA028_RS03270